Tryptophan metabolism in Escherichia coli 99 0741
Subsystem of AGORA2 Escherichia coli 99 0741, a genome-scale metabolic model of Escherichia coli 99 0741, version 2.01. It holds 18 reactions and 29 genes.

1. 5-Hydroxy-L-Tryptophan Decarboxy-Lyase, EC 4.1.1.28
   5-hydroxy-L-tryptophan + H+ → CO2 + Serotonin  (cytosol)
   Genes: WP_001005579.1 or EC970259_RS18980

2. 5-Hydroxykynurenamine Decarboxy-Lyase, EC 4.1.1.28
   5-hydroxykynurenine + H+ → 5-Hydroxykynurenamine + CO2  (cytosol)
   Genes: EC970259_RS18980 or WP_001005579.1

3. Acetyl Coenzyme A C-Acetyltransferase, EC 2.3.1.9
   2 Acetyl-CoA ⇌ Acetoacetyl-CoA + CoA  (cytosol)
   Genes: (WP_000438743.1 or EC970259_RS11755 or EC970259_RS01435 or WP_000531954.1 or EC970259_RS12295) or (EC970259_RS01435 or EC970259_RS11755 or EC970259_RS12295 or WP_000656022.1 or EC970259_RS08355 or WP_000786521.1)

4. anthranilate synthase, EC 4.1.3.27
   chorismate + L-glutamine → anthranilate + L-glutamate + H+ + Pyruvate  (cytosol)
   Genes: 869678.4.428_1.peg or 869678.4.429_2_5.peg

5. anthranilate phosphoribosyltransferase, EC 2.4.2.18
   anthranilate + 5-Phospho-alpha-D-ribose 1-diphosphate → Diphosphate + N-(5-Phospho-D-ribosyl)anthranilate  (cytosol)
   Genes: 869678.4.429_2_5.peg

6. phosphoribosylanthranilate isomerase, EC 5.3.1.24
   N-(5-Phospho-D-ribosyl)anthranilate ⇌ 1-(2-Carboxyphenylamino)-1-deoxy-D-ribulose 5-phosphate  (cytosol)
   Genes: 869678.4.430_9_6.peg

7. indole-3-glycerol-phosphate synthase, EC 4.1.1.48
   1-(2-Carboxyphenylamino)-1-deoxy-D-ribulose 5-phosphate + H+ → C-(3-Indolyl)-glycerol 3-phosphate + CO2 + H2O  (cytosol)
   Genes: 869678.4.430_9_6.peg

8. tryptophan synthase (indoleglycerol phosphate), EC 4.2.1.20
   C-(3-Indolyl)-glycerol 3-phosphate + L-serine → Glyceraldehyde 3-phosphate + H2O + L-tryptophan  (cytosol)
   Genes: 869678.4.431_11.peg or 869678.4.432_10.peg

9. (1S,2R)-1-C-(indol-3-yl)glycerol 3-phosphate, EC 4.2.1.20
   C-(3-Indolyl)-glycerol 3-phosphate ⇌ Glyceraldehyde 3-phosphate + Indole  (cytosol)
   Genes: (EC970259_RS23285 and EC970259_RS23290) or EC970259_RS02745

10. tryptophan synthase (indole), EC 4.2.1.122, 4.2.1.20
   Indole + L-serine → H2O + L-tryptophan  (cytosol)
   Genes: (EC970259_RS23285 and EC970259_RS23290) or EC970259_RS02745

11. L-Tryptophan Decarboxy-Lyase, EC 4.1.1.28
   H+ + L-tryptophan → CO2 + Tryptamine  (cytosol)
   Genes: EC970259_RS18980 or WP_001005579.1

12. Tryptophan 2-monooxygenase, EC 1.13.12.3
   O2 + L-tryptophan → CO2 + H2O + Indole-3-acetamide  (cytosol)

13. Tryptophanase (L-tryptophan) irreversible
   H2O + L-tryptophan → Indole + Ammonium + Pyruvate  (cytosol)

14. anthranilate synthase 2, EC 4.1.3.27
   chorismate + Ammonium → anthranilate + H2O + H+ + Pyruvate  (cytosol)
   Genes: (EC970259_RS23305 and EC970259_RS23300) or (EC970259_RS02570 or WP_000052173.1)

15. 5-(2-Formylethyl)-4,6-dihydroxypicolinate: NADP+ Oxidoreductase
   5-(beta-Formylethyl)-4,6-dihydroxypicolinate + H2O + NADP+ ⇌ 5-(beta-Carboxyethyl)-4,6-dihydroxypicolinate + 2 H+ + NADPH  (cytosol)
   Genes: WP_001289165.1 or EC970259_RS09555 or WP_000799956.1

16. 5-(2-Formylethyl)-4,6-dihydroxypicolinate: NAD+ Oxidoreductase
   5-(beta-Formylethyl)-4,6-dihydroxypicolinate + H2O + NAD+ ⇌ 5-(beta-Carboxyethyl)-4,6-dihydroxypicolinate + 2 H+ + NADH  (cytosol)
   Genes: WP_001289165.1 or WP_000799956.1 or EC970259_RS09555

17. Catalase, EC 1.11.1.6
   2 3-hydroxyanthranilate + 4 O2 → Cinnavalininate + 2 Hydrogen peroxide + 4 H+ + 2 superoxide  (cytosol)
   Genes: EC970259_RS19280 or EC970259_RS18915 or EC970259_RS04350

18. Picolinic Acid Decarboxylase, EC 4.1.1.45
   cis,cis-2-amino-3-(3-oxoprop-1-enyl)but-2-enedioate + H+ → 2-aminomuconate 6-semialdehyde(1-) + CO2  (cytosol)
   Genes: WP_001265681.1

Genes: WP_001005579.1, EC970259_RS18980, WP_000438743.1, EC970259_RS11755, EC970259_RS01435, WP_000531954.1, EC970259_RS12295, WP_000656022.1, EC970259_RS08355, WP_000786521.1, 869678.4.429_2_5.peg, 869678.4.428_1.peg, EC970259_RS23305, EC970259_RS23300, EC970259_RS02570, WP_000052173.1, WP_001289165.1, EC970259_RS09555, WP_000799956.1, EC970259_RS19280, EC970259_RS18915, EC970259_RS04350, 869678.4.430_9_6.peg, WP_001265681.1, 869678.4.431_11.peg, 869678.4.432_10.peg, EC970259_RS23285, EC970259_RS23290, EC970259_RS02745